One subsystem of eco_can_v3 (matthewmoore1/Limonene-Project), a genome-scale metabolic model of Escherichia coli str. K-12 substr. MG1655: 45 reactions and 24 genes.
The model file names no subsystems; reactions are grouped by the subsystem or pathway that their identifiers have in BiGG, VMH, KEGG or MetaCyc, so a group may be only a fragment of its pathway.

- 1,4-alpha-D-glucan [extracellular] -> 1,4-alpha-D-glucan [periplasm]. 1,4-alpha-D-glucan transport via diffusion (extracellular to periplasm) irreversible (EC 2.4.1.161), encoded by lamB.
- N-Acetylneuraminate [extracellular] <-> N-Acetylneuraminate [periplasm]. N-acetylneuraminate transport via diffusion (extracellular to periplasm), encoded by nanC or ompF or ompC.
- Adenosine [extracellular] <-> Adenosine [periplasm]. adenosine transport via diffusion (extracellular to periplasm), encoded by tsx.
- Adenosylcobalamin [extracellular] + H+ [periplasm] -> Adenosylcobalamin [periplasm] + H+ [cytoplasm]. Adenosylcobalimin transport via ton system (extermal), encoded by btuB and (tonB and exbD and exbB).
- aerobactin minus Fe3 [periplasm] + H+ [periplasm] -> aerobactin minus Fe3 [extracellular] + H+ [cytoplasm]. aerobactin secretion (to extracellular), no gene assigned.
- Aerobactin [extracellular] + H+ [periplasm] -> Aerobactin [periplasm] + H+ [cytoplasm]. aerobactin transport via ton system (extracellular), no gene assigned.
- Cobinamide [extracellular] + H+ [periplasm] -> Cobinamide [periplasm] + H+ [cytoplasm]. Cobinamide transport via ton system (extermal), encoded by btuB and (tonB and exbD and exbB).
- Cob(I)alamin [extracellular] + H+ [periplasm] -> Cob(I)alamin [periplasm] + H+ [cytoplasm]. Cob(1)alamin transport via ton system (extermal), encoded by btuB and (tonB and exbD and exbB).
- Chloramphenicol [periplasm] + H+ [periplasm] -> Chloramphenicol [extracellular] + H+ [cytoplasm]. Chloramphenicol transport via TolC system, encoded by (acrA and acrB and tolC) or (acrA and acrD and tolC).
- coprogen [extracellular] + H+ [periplasm] -> coprogen [periplasm] + H+ [cytoplasm]. Coprogen transport via ton system (extracellular), encoded by fhuE and (tonB and exbD and exbB).
- Cu+ [cytoplasm] + H+ [extracellular] -> Cu+ [extracellular] + H+ [cytoplasm]. copper transport out via proton antiport, encoded by cusC and cusF and cusB and cusA.
- Deoxyadenosine [extracellular] <-> Deoxyadenosine [periplasm]. deoxyadenosine transport via diffusion (extracellular to periplasm), encoded by tsx.
- Deoxycytidine [extracellular] <-> Deoxycytidine [periplasm]. deoxycytidine transport via diffusion (extracellular to periplasm), encoded by tsx.
- Dodecanoate (n-C12:0) [extracellular] -> Dodecanoate (n-C12:0) [periplasm]. Fatty acid (dodecanoate) transport via facilitated irreversible diffusion (extracellular to periplasm), encoded by fadL.
- doxorubicin [periplasm] + H+ [periplasm] -> doxorubicin [extracellular] + H+ [cytoplasm]. Doxorubicin transport via TolC system, encoded by (acrA and acrB and tolC) or (acrA and acrD and tolC).
- Deoxyuridine [extracellular] <-> Deoxyuridine [periplasm]. deoxyuridine transport via diffusion (extracellular to periplasm), encoded by tsx.
- Fe(III)dicitrate [extracellular] + H+ [periplasm] -> Fe(III)dicitrate [periplasm] + H+ [cytoplasm]. ferric-dicitrate transport via ton system (extracellular), encoded by fecA and (tonB and exbD and exbB).
- ferric 2,3-dihydroxybenzoylserine [extracellular] + H+ [periplasm] -> ferric 2,3-dihydroxybenzoylserine [periplasm] + H+ [cytoplasm]. ferric 2,3-dihydroxybenzoylserine transport via ton system (extracellular), encoded by (fiu and (tonB and exbD and exbB)) or (cirA and (tonB and exbD and exbB)).
- Fe(III)hydroxamate [extracellular] + H+ [periplasm] -> Fe(III)hydroxamate [periplasm] + H+ [cytoplasm]. Fe(III)hydroxamine transport via ton system (extracellular), encoded by fhuA and (tonB and exbD and exbB).
- Ferrichrome [extracellular] + H+ [periplasm] -> Ferrichrome [periplasm] + H+ [cytoplasm]. ferrichrome transport via ton system (extracellular), encoded by fhuA and (tonB and exbD and exbB).
- Fe-enterobactin [extracellular] + H+ [periplasm] -> Fe-enterobactin [periplasm] + H+ [cytoplasm]. Fe-enterobactin transport via ton system (extracellular), encoded by fepA and (tonB and exbD and exbB).
- ferroxamine [extracellular] + H+ [periplasm] -> ferroxamine [periplasm] + H+ [cytoplasm]. ferroxamine transport via ton system (extracellular), encoded by fhuA and (tonB and exbD and exbB).
- fusidic acid [periplasm] + H+ [periplasm] -> fusidic acid [extracellular] + H+ [cytoplasm]. Fusidic acid transport via TolC system, encoded by (acrA and acrB and tolC) or (acrA and acrD and tolC).
- Guanine [extracellular] <-> Guanine [periplasm]. Guanine transport via diffusion (extracellular to periplasm), encoded by tsx.
- Hexadecanoate (n-C16:0) [extracellular] -> Hexadecanoate (n-C16:0) [periplasm]. Hexadecanoate transport via facilitated irreversible diffusion (extracellular to periplasm), encoded by fadL.
- Hexadecenoate (n-C16:1) [extracellular] -> Hexadecenoate (n-C16:1) [periplasm]. Hexadecenoate transport via facilitated irreversible diffusion (extracellular to periplasm), encoded by fadL.
- Inosine [extracellular] <-> Inosine [periplasm]. inosine transport via diffusion (extracellular to periplasm), encoded by tsx.
- Maltohexaose [extracellular] -> Maltohexaose [periplasm]. maltohexaose transport via diffusion (extracellular to periplasm) irreversible, encoded by lamB.
- Maltopentaose [extracellular] -> Maltopentaose [periplasm]. maltopentaoseMaltotriose transport via diffusion (extracellular to periplasm) irreversible, encoded by lamB.
- Maltotriose [extracellular] -> Maltotriose [periplasm]. Maltotriose transport via diffusion (extracellular to periplasm) irreversible, encoded by lamB.
- Maltotetraose [extracellular] -> Maltotetraose [periplasm]. maltotetraoseMaltotriose transport via diffusion (extracellular to periplasm) irreversible, encoded by lamB.
- Maltose [extracellular] -> Maltose [periplasm]. maltoseMaltotriose transport via diffusion (extracellular to periplasm) irreversible, encoded by lamB.
- H+ [periplasm] + minocycline [periplasm] -> H+ [cytoplasm] + minocycline [extracellular]. Minocycline transport via TolC system, encoded by (acrA and acrB and tolC) or (acrA and acrD and tolC).
- myo-Inositol hexakisphosphate [extracellular] -> myo-Inositol hexakisphosphate [periplasm]. myo-inositol phosphate transport via diffusion (extracellular to periplasm), no gene assigned.
- octadecanoate (n-C18:0) [extracellular] -> octadecanoate (n-C18:0) [periplasm]. Octadecanoate transport via facilitated irreversible diffusion (extracellular to periplasm), encoded by fadL.
- octadecenoate (n-C18:1) [extracellular] -> octadecenoate (n-C18:1) [periplasm]. Octadecenoate (n-C18:1) transport via facilitated irreversible diffusion (extracellular to periplasm), encoded by fadL.
- Protoheme [periplasm] -> Protoheme [extracellular]. protoheme transport irreversible out via diffusion (periplasm to extracellular), no gene assigned.
- tetradecanoate (n-C14:0) [extracellular] -> tetradecanoate (n-C14:0) [periplasm]. Tetradecanoate transport via facilitated irreversible diffusion (extracellular to periplasm), encoded by fadL.
- tetradecenoate (n-C14:1) [extracellular] -> tetradecenoate (n-C14:1) [periplasm]. Tetradecenoate transport via facilitated irreversible diffusion (extracellular to periplasm), encoded by fadL.
- H+ [periplasm] + tetracycline [periplasm] -> H+ [cytoplasm] + tetracycline [extracellular]. Tetracycline transport via TolC system, encoded by (acrA and acrB and tolC) or (acrA and acrD and tolC).
- Uridine [extracellular] <-> Uridine [periplasm]. uridine transport via diffusion (extracellular to periplasm), encoded by tsx.
- novobiocin [extracellular] <-> novobiocin [periplasm]. Novobiocin transport via diffusion (extracellular to periplasm), spontaneous (no gene).
- H+ [periplasm] + novobiocin [periplasm] -> H+ [cytoplasm] + novobiocin [extracellular]. Novobiocin transport via TolC system, encoded by (acrA and acrB and tolC) or (acrA and acrD and tolC).
- rifampin [extracellular] <-> rifampin [periplasm]. Rifampin transport via diffusion (extracellular to periplasm), spontaneous (no gene).
- H+ [periplasm] + rifampin [periplasm] -> H+ [cytoplasm] + rifampin [extracellular]. Rifampin transport via TolC system, encoded by (acrA and acrB and tolC) or (acrA and acrD and tolC).

Genes: lamB, nanC, ompF, ompC, tsx, btuB, tonB, exbD, exbB, acrA, acrB, tolC, acrD, fhuE, cusC, cusF, cusB, cusA, fadL, fecA, fiu, cirA, fhuA, fepA

Subsystem: Transport, Outer Membrane